Path2Models BMID000000141522: Sulfur metabolism
Organism: Escherichia coli O55:H7 (strain CB9615 / EPEC)
17 reactions and 28 genes.
The model assigns no subsystems; reactions are grouped by the KEGG pathway of their KEGG reaction, so a group may be only a fragment of its pathway. Arrows are two-way because the pipeline did not curate directions.

1. O3-acetyl-L-serine:hydrogen-sulfide 2-amino-2-carboxyethyltransferase, EC 2.5.1.47, 2.5.1.49, 2.5.1.65, 4.2.99.8
   acetate + L-cysteine zwitterion ⇌ O-acetyl-L-serine zwitterion + hydrogen sulfide  (intracellular)
   Genes: G2583_2946 or G2583_2952 or MetaCyc_GI1N_2947_MONOMER or MetaCyc_GI1N_2953_MONOMER
   KEGG R00897

2. acetyl-CoA:L-serine O-acetyltransferase, EC 2.3.1.30
   CoA + O-acetyl-L-serine zwitterion ⇌ acetyl-CoA(4-) + L-serine  (intracellular)
   Genes: G2583_4346 or MetaCyc_GI1N_4348_MONOMER
   KEGG R00586

3. O4-succinyl-L-homoserine:hydrogen sulfide S-(3-amino-3-carboxypropyl)transferase, EC 2.5.1.-, 2.5.1.48, 4.2.99.9
   O-succinyl-L-homoserinate(1-) + hydrogen sulfide ⇌ homocysteine zwitterion + succinate(2-)  (intracellular)
   Genes: G2583_4751
   KEGG R01288

4. Taurine, 2-oxoglutarate:O2 oxidoreductase (sulfite-forming), EC 1.14.11.17
   CO(2) + ammonioacetaldehyde + succinate(2-) + HSO(3)(-) ⇌ 2-oxoglutarate + taurine + dioxygen  (intracellular)
   Genes: G2583_0480 or MetaCyc_GI1N_480_MONOMER
   KEGG R05320

5. methanesulfonate,NADH:oxygen oxidoreductase, EC 1.14.13.111
   H2O + formaldehyde + NAD(+) + HSO(3)(-) ⇌ H(+) + NADH(2-) + methanesulfonate + dioxygen  (intracellular)
   Genes: MetaCyc_GI1N_1168_MONOMER
   KEGG R09513

6. alkanesulfonate, reduced-FMN:oxygen oxidoreductase, EC 1.14.14.5
   2 H(+) + H2O + aldehyde + flavin mononucleotide + HSO(3)(-) ⇌ FMNH2 + dioxygen + an alkanesulfonate  (intracellular)
   Genes: MetaCyc_GI1N_1168_MONOMER
   KEGG R07210

7. hydrogen-sulfide:NADP+ oxidoreductase, EC 1.8.1.2, 1.8.2.2
   3 H2O + 3 NADP(+) + hydrogen sulfide ⇌ 3 H(+) + 3 NADPH + HSO(3)(-)  (intracellular)
   Genes: G2583_3413 or G2583_3414 or MetaCyc_GI1N_3416_MONOMER or MetaCyc_GI1N_3417_MONOMER
   KEGG R00858

8. adenosine 3',5'-bisphosphate,sulfite:oxidized-thioredoxin oxidoreductase (3'-phosphoadenosine-5'-phosphosulfate -forming), EC 1.8.4.8
   H(+) + thioredoxin disulfide + adenosine 3',5'-bisphosphate + HSO(3)(-) ⇌ thioredoxin + 3'-phosphoadenosine-5'-phosphosulfate  (intracellular)
   Genes: G2583_3412 or MetaCyc_GI1N_765_MONOMER or MetaCyc_GI1N_3415_MONOMER
   KEGG R02021

9. ATP:adenylylsulfate 3'-phosphotransferase, EC 2.7.1.25
   H(+) + 3'-phosphoadenosine-5'-phosphosulfate + ADP ⇌ adenosine 5'-phosphosulfate + ATP  (intracellular)
   Genes: G2583_3398 or G2583_5044 or MetaCyc_GI1N_3401_MONOMER
   KEGG R00509

10. ATP:sulfate adenylyltransferase, EC 2.7.7.4
   H(+) + ATP + sulfate ⇌ diphosphate(3-) + adenosine 5'-phosphosulfate  (intracellular)
   Genes: G2583_3399 or G2583_3400 or MetaCyc_GI1N_3402_MONOMER or MetaCyc_GI1N_3403_MONOMER
   KEGG R00529

11. 3'-Phospho-5'-adenylyl sulfate 3'-phosphohydrolase, EC 3.1.3.7
   H2O + 3'-phosphoadenosine-5'-phosphosulfate ⇌ adenosine 5'-phosphosulfate + phosphate  (intracellular)
   Genes: G2583_5044 or G2583_3398
   KEGG R00508

12. ADP:sulfate adenylyltransferase, EC 2.7.7.5
   H(+) + sulfate + ADP ⇌ adenosine 5'-phosphosulfate + phosphate  (intracellular)
   Genes: G2583_3399 or G2583_3400
   KEGG R00530

13. Adenylylsulfate sulfohydrolase, EC 3.6.2.1
   H2O + adenosine 5'-phosphosulfate ⇌ 2 H(+) + AMP + sulfate  (intracellular)
   Genes: G2583_3399 or G2583_3400
   KEGG R00531

14. Hydrogen-sulfide:ferredoxin oxidoreductase, EC 1.8.7.1
   8 H(+) + 3 reduced ferredoxin + HSO(3)(-) ⇌ 3 oxidized ferredoxin + 3 H2O + hydrogen sulfide  (intracellular)
   Genes: G2583_3413 or G2583_3414
   KEGG R00859

15. hydrogen-sulfide:acceptor oxidoreductase, EC 1.8.99.1
   3 H2O + hydrogen sulfide + an oxidized electron acceptor ⇌ 6 H(+) + AH2 + HSO(3)(-)  (intracellular)
   Genes: G2583_3413 or G2583_3414
   KEGG R00861

16. thiosulfate:cyanide sulfurtranserase, EC 2.8.1.1
   H(+) + hydrogen cyanide + trioxidosulfanidosulfate(1-) ⇌ H(+) + isothiocyanic acid + HSO(3)(-)  (intracellular)
   Genes: MetaCyc_GI1N_2202_MONOMER or MetaCyc_GI1N_3051_MONOMER or MetaCyc_GI1N_4126_MONOMER
   KEGG R01931

17. Succinyl-CoA:L-homoserine O-succinyltransferase, EC 2.3.1.46
   CoA + O-succinyl-L-homoserinate(1-) ⇌ L-homoserine zwitterion + succinyl-CoA(5-)  (intracellular)
   Genes: G2583_4830
   KEGG R01777

Genes: G2583_3399, G2583_3400, MetaCyc_GI1N_3402_MONOMER, MetaCyc_GI1N_3403_MONOMER, G2583_3398, G2583_5044, MetaCyc_GI1N_3401_MONOMER, G2583_4751, G2583_2946, G2583_2952, MetaCyc_GI1N_2947_MONOMER, MetaCyc_GI1N_2953_MONOMER, G2583_4346, MetaCyc_GI1N_4348_MONOMER, G2583_4830, G2583_0480, MetaCyc_GI1N_480_MONOMER, G2583_3412, MetaCyc_GI1N_765_MONOMER, MetaCyc_GI1N_3415_MONOMER, G2583_3413, G2583_3414, MetaCyc_GI1N_3416_MONOMER, MetaCyc_GI1N_3417_MONOMER, MetaCyc_GI1N_1168_MONOMER, MetaCyc_GI1N_2202_MONOMER, MetaCyc_GI1N_3051_MONOMER, MetaCyc_GI1N_4126_MONOMER